Formaldehyde assimilation: Ribulose monophosphate pathway in Prochlorococcus marinus subsp. pastoris str. CCMP1986
Subsystem of Prochlorococcus marinus subsp. pastoris str. CCMP1986 SEED model (ModelSEED/ProjectNotebooks), a genome-scale metabolic model of Prochlorococcus marinus subsp. pastoris str. CCMP1986. It holds 6 reactions and 5 genes.

reaction | equation | compartment | EC | gene rule | PMID
beta-D-Glucose 6-phosphate ketol-isomerase | beta-D-Glucose 6-phosphate ⇌ D-fructose-6-phosphate | cytosol | 5.3.1.9 | peg.887 | -
D-Glucose-6-phosphate ketol-isomerase | D-glucose-6-phosphate ⇌ D-fructose-6-phosphate | cytosol | 5.3.1.9 | peg.887 | -
L-Glutamine:D-fructose-6-phosphate aminotransferase (hexose | L-Glutamine + D-fructose-6-phosphate ⇌ L-Glutamate + D-Glucosamine phosphate | cytosol | 2.6.1.16 | peg.1602 | -
D-Glucose-6-phosphate:NADP+ 1-oxoreductase | NADP + D-glucose-6-phosphate ⇌ NADPH + H+ + 6-phospho-D-glucono-1-5-lactone | cytosol | 1.1.1.49 | peg.1070 | -
6-Phospho-D-gluconate:NADP+ 2-oxidoreductase (decarboxylating) | NADP + 6-Phospho-D-gluconate → NADPH + CO2 + D-Ribulose5-phosphate | cytosol | 1.1.1.44 | peg.767 | -
D-Fructose-1,6-bisphosphate D-glyceraldehyde-3-phosphate-lyase | D-fructose-1,6-bisphosphate ⇌ Glycerone-phosphate + Glyceraldehyde3-phosphate | cytosol | 4.1.2.13 | peg.778 | -